A KEGG organism pathway
Organism: Ketogulonicigenium vulgare WSH-001 (Prokaryotes > Bacteria > Alphaproteobacteria > Ketogulonicigenium)
The steps and any description are KEGG's general ones. This genome's genes are matched to them by orthology.

## Interactions and regulation (reference wiring, genes placed by orthology)
* nolF/acrA/KVU_0813 [acrA] binds nolG/KVU_0812 [acrB]/KVU_2526 [acrB].
* The complex of nolF/acrA/KVU_0813 [acrA] + nolG/KVU_0812 [acrB]/KVU_2526 [acrB] binds KVU_2521 [tolC].
* lpxA activates KDO2-lipid A.

## Genes
* amiC (KVU_0701): N-acetylmuramoyl-L-alanine amidase, putative [K01448; EC 3.5.1.28]
* KVU_2333: carnitine operon oxidoreductase caia [K19236]
* KVU_0360: Serine protease DO-like protein, putative [K04771; EC 3.4.21.107]
* KVU_1463: Peptidyl-prolyl cis-trans isomerase (Rotamase)-cyclophilin family-like protein [K03767; EC 5.2.1.8]
* KVU_PA0185: Peptidyl-prolyl cis-trans isomerase (Rotamase)-cyclophilin family-like protein [K03767; EC 5.2.1.8]
* KVU_0813: Efflux transporter, RND family, MFP subunit [K03585]
* nolF (KVU_1179): Efflux transporter, RND family, MFP subunit [K03585]
* acrA (KVU_2527): Efflux transporter, RND family, MFP subunit [K03585]
* KVU_0812: Multidrug efflux transporter RND family protein [K18138]
* nolG (KVU_1178): Multidrug efflux transporter AcrB/AcrD/AcrF family protein [K18138]
* KVU_2526: RND efflux transporter, permease protein [K18138]
* KVU_2521: Type I secretion outer membrane protein, TolC family, putative [K12340]
* lpxA (KVU_1041): Acyl-(Acyl-carrier-protein)--UDP-N-acetylglucosamine O-acyltransferase [K00677; EC 2.3.1.129]

Name of this pathway: Cationic antimicrobial peptide (CAMP) resistance - Ketogulonicigenium vulgare WSH-001
KEGG pathway kvl01503
Class: Human Diseases > Drug resistance: antimicrobial
